One subsystem of Achromobacter xylosoxidans GCA_001566985.1 (cristalzucsd/Achromobacter_xylosoxidans), a genome-scale metabolic model of Achromobacter xylosoxidans: 8 reactions and 2 genes.
The model file names no subsystems; reactions are grouped by the subsystem or pathway that their identifiers have in BiGG, VMH, KEGG or MetaCyc, so a group may be only a fragment of its pathway.

reaction | equation | compartment | EC | gene rule | PMID
NADH hydratase | H2O + NADH -> (R)-NADHX | cytoplasm | - | G_KXJ67301__46__1 | -
NADHX epimerase | Adenosine 5'-(3-{5-[(2S)-5-carbamoyl-2-hydroxy-3,4-dihydropyridin-1-yl]-5-deoxy-?-D-ribofuranosyl} dihydrogen diphosphate) <-> (R)-NADHX | cytoplasm | - | G_KXJ66173__46__1 | -
NADPH hydratase | H2O + NADPH -> (R)-NADPHX | cytoplasm | - | G_KXJ67301__46__1 | -
NADPHX epimerase | (R)-NADPHX <-> (S)-NADPHX | cytoplasm | - | G_KXJ66173__46__1 | -
NADPHX dehydratase | ADP + (S)-NADPHX -> H+ + Phosphate + NADPH + AMP | cytoplasm | - | G_KXJ66173__46__1 | -
NADPH hydratase | H2O + NADPH -> (S)-NADPHX | cytoplasm | - | G_KXJ67301__46__1 | -
NADH hydratase | H2O + NADH -> Adenosine 5'-(3-{5-[(2S)-5-carbamoyl-2-hydroxy-3,4-dihydropyridin-1-yl]-5-deoxy-?-D-ribofuranosyl} dihydrogen diphosphate) | cytoplasm | - | G_KXJ67301__46__1 | -
NADHX dehydratase | ADP + Adenosine 5'-(3-{5-[(2S)-5-carbamoyl-2-hydroxy-3,4-dihydropyridin-1-yl]-5-deoxy-?-D-ribofuranosyl} dihydrogen diphosphate) -> H+ + Phosphate + NADH + AMP | cytoplasm | - | G_KXJ66173__46__1 | -

Genes: G_KXJ66173__46__1, G_KXJ67301__46__1

Subsystem: Metabolite Repair